Two-component system - Mycolicibacterium gilvum Spyr1
KEGG pathway msp02020
Organism: Mycolicibacterium gilvum Spyr1 (Prokaryotes > Bacteria > Actinomycetota > Mycolicibacterium)
Derived from the reference map by orthology, which does not show that the pathway is active here.
Class: Environmental Information Processing > Signal transduction

[Interactions and regulation (reference wiring, genes placed by orthology)]
- Mspyr1_01020 [narL] induces expression of Mspyr1_15870 [narG], Mspyr1_15880 [narH], Mspyr1_15890 [narJ] and Mspyr1_15900 [narI].
- Orthophosphate is linked to Mspyr1_07010 [senX3] (relation type not given).
- Mspyr1_07010 [senX3] activates Mspyr1_07020 [regX3] by phosphorylation.
- Mspyr1_07020 [regX3] induces expression of Mspyr1_10380 [pstS] and Mspyr1_07010 [senX3].
- Mspyr1_12870 [mprB] activates Mspyr1_12860 [mprA] by phosphorylation.
- Mspyr1_12860 [mprA] induces expression of Mspyr1_12880 [pepD].
- CO is linked to Mspyr1_31870 [devS] (relation type not given).
- Mspyr1_31870 [devS] activates Mspyr1_31900 [devR] by phosphorylation.
- Nitric oxide is linked to Mspyr1_31870 [devS] (relation type not given).
- Oxygen is linked to Mspyr1_11270 [prrB]/Mspyr1_35880 [prrB]/Mspyr1_02950 [prrB] (relation type not given).
- Mspyr1_11270 [prrB]/Mspyr1_35880 [prrB]/Mspyr1_02950 [prrB] activates Mspyr1_11280 [prrA]/Mspyr1_02940 [prrA] by phosphorylation.
- Mspyr1_40440 [mtrB] activates Mspyr1_40450 [mtrA] by phosphorylation.
- Mspyr1_40450 [mtrA] induces expression of Mspyr1_00010 [dnaA].
- Mspyr1_35260 [glnD] activates Mspyr1_35270 [glnB].

[Genes]
- Mspyr1_07010: histidine kinase [K07768; EC 2.7.13.3]
- Mspyr1_07020: response regulator with CheY-like receiver domain and winged-helix DNA-binding domain [K07776]
- Mspyr1_10380: phosphate ABC transporter substrate-binding protein, PhoT family [K02040]
- Mspyr1_16350: trypsin-like serine protease with C-terminal PDZ domain [K04771; EC 3.4.21.107]
- Mspyr1_23390: uncharacterized conserved protein [K07793]
- Mspyr1_23380: hypothetical protein [K07794]
- Mspyr1_23370: uncharacterized conserved protein [K07795]
- Mspyr1_21790: uncharacterized conserved protein [K07795]
- Mspyr1_30300: uncharacterized protein required for cytochrome oxidase assembly [K02259; EC 1.17.99.9]
- Mspyr1_12870: signal transduction histidine kinase [K07653; EC 2.7.13.3]
- Mspyr1_12860: response regulator with CheY-like receiver domain and winged-helix DNA-binding domain [K07669]
- Mspyr1_12880: trypsin-like serine protease with C-terminal PDZ domain [K08372; EC 3.4.21.-]
- Mspyr1_40440: signal transduction histidine kinase [K07654; EC 2.7.13.3]
- Mspyr1_40450: response regulator with CheY-like receiver domain and winged-helix DNA-binding domain [K07670]
- Mspyr1_00010: chromosomal replication initiator protein DnaA [K02313]
- Mspyr1_11270: signal transduction histidine kinase [K07655; EC 2.7.13.3]
- Mspyr1_35880: signal transduction histidine kinase [K07655; EC 2.7.13.3]
- Mspyr1_02950: signal transduction histidine kinase [K07655; EC 2.7.13.3]
- Mspyr1_11280: response regulator with CheY-like receiver domain and winged-helix DNA-binding domain [K07671]
- Mspyr1_02940: response regulator with CheY-like receiver domain and winged-helix DNA-binding domain [K07671]
- Mspyr1_24860: ABC-type metal ion transport system, periplasmic component/surface adhesin [K11601]
- Mspyr1_24850: ATPase component of Mn/Zn ABC-type transporter [K11603; EC 7.2.2.5]
- Mspyr1_24840: ABC-type Mn2+/Zn2+ transport system, permease component [K11602]
- Mspyr1_09590: D-alanyl-D-alanine dipeptidase [K08641; EC 3.4.13.22]
- Mspyr1_16090: D-alanyl-D-alanine carboxypeptidase [K07260; EC 3.4.17.14]
- Mspyr1_16410: citrate lyase beta subunit [K01644; EC 4.1.3.34]
- Mspyr1_19850: citrate lyase beta subunit [K01644; EC 4.1.3.34]
- Mspyr1_33530: citrate lyase beta subunit [K01644; EC 4.1.3.34]
- Mspyr1_16460: malic enzyme [K00027; EC 1.1.1.38]
- Mspyr1_41390: nucleotide sugar dehydrogenase [K00066; EC 1.1.1.132]
- Mspyr1_01020: response regulator containing a CheY-like receiver domain and an HTH DNA-binding domain [K07684]
- Mspyr1_15870: respiratory nitrate reductase alpha subunit apoprotein [K00370; EC 1.7.5.1, 1.7.99.-]
- Mspyr1_15880: respiratory nitrate reductase beta subunit [K00371; EC 1.7.5.1, 1.7.99.-]
- Mspyr1_15900: respiratory nitrate reductase, gamma subunit [K00374; EC 1.7.5.1, 1.7.99.-]
- Mspyr1_15890: respiratory nitrate reductase chaperone NarJ [K00373]
- Mspyr1_31870: histidine kinase with GAF domain [K07682; EC 2.7.13.3]
- Mspyr1_31900: response regulator containing a CheY-like receiver domain and an HTH DNA-binding domain [K07695]
- Mspyr1_47890: Flp pilus assembly protein, ATPase CpaF [K02283; EC 7.4.2.8]
- Mspyr1_47880: Flp pilus assembly protein TadB [K12510]
- Mspyr1_35260: (protein-PII) uridylyltransferase [K00990; EC 2.7.7.59]
- Mspyr1_35270: nitrogen regulatory protein P-II [K04751]
- Mspyr1_34100: glutamine synthetase [K01915; EC 6.3.1.2]
- Mspyr1_20310: glutamine synthetase [K01915; EC 6.3.1.2]
- Mspyr1_26470: glutamine synthetase [K01915; EC 6.3.1.2]
- Mspyr1_22530: L-glutamine synthetase [K01915; EC 6.3.1.2]
- Mspyr1_22590: L-glutamine synthetase [K01915; EC 6.3.1.2]
- Mspyr1_48790: glutamine synthetase, type III [K01915; EC 6.3.1.2]
- Mspyr1_17730: acetyl-CoA acetyltransferase [K00626; EC 2.3.1.9]
- Mspyr1_26710: acetyl-CoA acetyltransferase [K00626; EC 2.3.1.9]
- Mspyr1_19320: acetyl-CoA acetyltransferase [K00626; EC 2.3.1.9]
- Mspyr1_12690: acetyl-CoA acetyltransferase [K00626; EC 2.3.1.9]
- Mspyr1_14640: acetyl-CoA acetyltransferase [K00626; EC 2.3.1.9]
- Mspyr1_11920: acetyl-CoA acetyltransferase [K00626; EC 2.3.1.9]
- Mspyr1_03430: 3-ketoacyl-CoA thiolase [K00626; EC 2.3.1.9]
- Mspyr1_10730: acetyl-CoA acetyltransferase [K00626; EC 2.3.1.9]
- Mspyr1_48300: acetyl-CoA acetyltransferase [K00626; EC 2.3.1.9]
- Mspyr1_08910: acetyl-CoA acetyltransferase [K00626; EC 2.3.1.9]
- Mspyr1_09200: acetyl-CoA acetyltransferase [K00626; EC 2.3.1.9]
- Mspyr1_46830: acetyl-CoA acetyltransferase [K00626; EC 2.3.1.9]
- Mspyr1_37170: acetyl-CoA acetyltransferase [K00626; EC 2.3.1.9]
- Mspyr1_48560: Na+/H+ dicarboxylate symporter [K11103]
- Mspyr1_51890: methylase of chemotaxis methyl-accepting protein [K00575; EC 2.1.1.80]
- Mspyr1_51880: chemotaxis response regulator containing a CheY-like receiver domain and a methylesterase domain [K03412; EC 3.1.1.61, 3.5.1.44]
- Mspyr1_39190: bacteriophytochrome (light-regulated signal transduction histidine kinase) [K11354; EC 2.7.13.3]
- Mspyr1_48020: transcriptional regulator, Crp/Fnr family [K10914]
- Mspyr1_37370: transcriptional regulator, Crp/Fnr family [K10914]
- Mspyr1_17640: glutaminase [K01425; EC 3.5.1.2]
- Mspyr1_29290: cytochrome bd-type quinol oxidase, subunit 1 [K00425; EC 7.1.1.7]
- Mspyr1_29300: cytochrome d oxidase cyd, subunit II [K00426; EC 7.1.1.7]
- Mspyr1_40890: protein-tyrosine-phosphatase [K25307; EC 3.1.3.48]
- Mspyr1_22310: protein tyrosine phosphatase [K25307; EC 3.1.3.48]
- Mspyr1_51870: cellobiohydrolase A (1,4-beta-cellobiosidase A) [K01179; EC 3.2.1.4]
- Mspyr1_38220: STAS domain-containing protein [K20978]
